Aminobenzoate degradation in Pseudomonas syringae
Subsystem of Pseudomonas_syringae_pv__syringae_B728a_SEED_model (roschlec/phdproject), a genome-scale metabolic model of Pseudomonas syringae. It holds 5 reactions and 9 genes.
The model file names no subsystems; reactions are grouped by the subsystem or pathway that their identifiers have in BiGG, VMH, KEGG or MetaCyc, so a group may be only a fragment of its pathway.

1. Acylamide aminohydrolase, EC 3.5.1.4
   H2O + Benzamide -> NH3 + Benzoate  (cytosol_0)
   Genes: fig|205918.64.peg.4239 or fig|205918.64.peg.4762 or fig|205918.64.peg.5026 or fig|205918.64.peg.1266

2. 4-Nitrophenyl phosphate phosphohydrolase, EC 3.1.3.1, 3.1.3.2, 3.1.3.41
   H2O + 4-Nitrophenyl phosphate -> Phosphate + PNP  (cytosol_0)
   Genes: fig|205918.64.peg.4059 or fig|205918.64.peg.3131 or fig|205918.64.peg.3116

3. 4 hydroxybenzoate carboxy lyase phenol forming, EC 4.1.1.61
   H+ + 4-Hydroxybenzoate <-> CO2 + Phenol  (cytosol_0)
   Genes: fig|205918.64.peg.567

4. benzoylformate carboxy lyase benzaldehyde forming, EC 4.1.1.7
   H+ + Benzoylformate <-> CO2 + Benzaldehyde  (cytosol_0)
   Genes: fig|205918.64.peg.2427

5. 4-Hydroxybenzoylformate carboxy-lyase, EC 4.1.1.7
   H+ + 4-Hydroxybenzoylformate <-> CO2 + p-Hydroxybenzaldehyde  (cytosol_0)
   Genes: fig|205918.64.peg.2427

Genes: fig|205918.64.peg.4239, fig|205918.64.peg.4762, fig|205918.64.peg.5026, fig|205918.64.peg.1266, fig|205918.64.peg.4059, fig|205918.64.peg.3131, fig|205918.64.peg.3116, fig|205918.64.peg.567, fig|205918.64.peg.2427